Peptidoglycan biosynthesis in Shewanella baltica
Subsystem of Shewanella_baltica_S14_bc11_testmultiplegenomes (TheMEMOLab/SalmonMicrobialGenomeAtlas_SMGA), a genome-scale metabolic model of Shewanella baltica. It holds 7 reactions and 6 genes.
The model file names no subsystems; reactions are grouped by the subsystem or pathway that their identifiers have in BiGG, VMH, KEGG or MetaCyc, so a group may be only a fragment of its pathway.

reaction | equation | compartment | EC | gene rule | PMID
R_rxn03141: UDP N acetylmuramoyl L alanyl D glutamyl L lysine alanyl D alanine | ATP + D-Alanyl-D-alanine + UDP-N-acetylmuramoyl-L-alanyl-gamma-D-glutamyl-L-lysine -> H+ + ADP + Phosphate + UDP-N-acetylmuramoyl-L-alanyl-gamma-D-glutamyl-L-lysyl-D-alanyl-D-alanine | cytosol | 6.3.2.10 | Shewanella_baltica_S14_bc11__testmultiplegenomes.RAST.CDS.4172 | -
R_rxn03903: UDPMurAcoyl L Ala D gamma Glu L Lys D Ala D Ala undecaprenyl phosphate phospho N acetylmuramoyl pentapeptide transferase | UDP-N-acetylmuramoyl-L-alanyl-gamma-D-glutamyl-L-lysyl-D-alanyl-D-alanine + Undecaprenyl phosphate <-> UMP + Undecaprenyl-diphospho-N-acetylmuramoyl-L-alanyl-gamma-D-glutamyl-L-lysyl-D-alanyl-D-alanine | cytosol | 2.7.8.13 | Shewanella_baltica_S14_bc11__testmultiplegenomes.RAST.CDS.4171 | -
R_rxn03933: UDP N acetyl D glucosamine N acetyl alpha D muramyloyl L Ala gamma D Glu L Lys D Ala D Ala diphosphoundecaprenol 4 beta N acetylglucosaminlytransferase | UDP-N-acetyl-D-glucosamine + Undecaprenyl-diphospho-N-acetylmuramoyl-L-alanyl-gamma-D-glutamyl-L-lysyl-D-alanyl-D-alanine <-> UDP + Undecaprenyl-diphospho-N-acetylmuramoyl-(N-acetylglucosamine)-L-alanyl-gamma-D-glutamyl-L-lysyl-D-alanyl-D-alanine | cytosol | 2.4.1.227 | Shewanella_baltica_S14_bc11__testmultiplegenomes.RAST.CDS.4168 | -
R_rxn03407: Undecaprenyl diphospho N acetylmuramoyl N acetylglucosamine L alanyl gamma D glutamyl L lysyl D alanyl D alanine ammonia ligase ADP forming | ATP + Ammonium + Undecaprenyl-diphospho-N-acetylmuramoyl-(N-acetylglucosamine)-L-alanyl-gamma-D-glutamyl-L-lysyl-D-alanyl-D-alanine -> H+ + ADP + Phosphate + Undecaprenyl-diphospho-N-acetylmuramoyl-(N-acetylglucosamine)-L-alanyl-D-isoglutaminyl-L-lysyl-D-alanyl-D-alanine | cytosol | 6.3.5.- | Shewanella_baltica_S14_bc11__testmultiplegenomes.RAST.CDS.4276 or Shewanella_baltica_S14_bc11__testmultiplegenomes.RAST.CDS.2143 | -
R_rxn03904: UDP N acetylmuramoyl L alanyl gamma D glutamyl meso 2 6 diaminopimeloyl D alanyl D alanine undecaprenyl phosphate phospho N acetylmuramoyl pentapeptide transferase | UDP-N-acetylmuramoyl-L-alanyl-D-glutamyl-meso-2,6-diaminopimeloyl-D-alanyl-D-alanine + Undecaprenyl phosphate <-> UMP + Undecaprenyl-diphospho-N-acetylmuramoyl-L-alanyl-D-glutamyl-meso-2,6-diaminopimeloyl-D-alanyl-D-alanine | cytosol | 2.7.8.13 | Shewanella_baltica_S14_bc11__testmultiplegenomes.RAST.CDS.4171 | -
R_rxn03408: UDP N acetyl D glucosamine undecaprenyl diphospho N acetylmuramoyl L alanyl gamma D glutamyl meso 2 6 diaminopimeloyl D alanyl D alanine 4 beta N acetylglucosaminlytransferase | UDP-N-acetyl-D-glucosamine + Undecaprenyl-diphospho-N-acetylmuramoyl-L-alanyl-D-glutamyl-meso-2,6-diaminopimeloyl-D-alanyl-D-alanine <-> UDP + Undecaprenyl-diphospho-N-acetylmuramoyl-(N-acetylglucosamine)-L-ala-D-glu-meso-2,6-diaminopimeloyl-D-ala-D-ala | cytosol | 2.4.1.227 | Shewanella_baltica_S14_bc11__testmultiplegenomes.RAST.CDS.4168 | -
R_rxn03901: undecaprenyl diphosphate phosphohydrolase | H2O + Undecaprenyl diphosphate -> 2 H+ + Phosphate + Undecaprenyl phosphate | cytosol | 3.6.1.27 | Shewanella_baltica_S14_bc11__testmultiplegenomes.RAST.CDS.3355 | -

Genes: Shewanella_baltica_S14_bc11__testmultiplegenomes.RAST.CDS.4172, Shewanella_baltica_S14_bc11__testmultiplegenomes.RAST.CDS.4276, Shewanella_baltica_S14_bc11__testmultiplegenomes.RAST.CDS.2143, Shewanella_baltica_S14_bc11__testmultiplegenomes.RAST.CDS.4168, Shewanella_baltica_S14_bc11__testmultiplegenomes.RAST.CDS.3355, Shewanella_baltica_S14_bc11__testmultiplegenomes.RAST.CDS.4171